Biosynthesis of secondary metabolites - Mannheimia haemolytica USDA-ARS-USMARC-184 (part 2 of 2)
KEGG pathway mhat01110
Organism: Mannheimia haemolytica USDA-ARS-USMARC-184 (Prokaryotes > Bacteria > other Gammaproteobacteria > Mannheimia)
Derived from the reference map by orthology, which does not show that the pathway is active here.

Further reactions
- Indoleglycerol phosphate <=> Indole. Indoleglycerol phosphate <=> Indole + D-Glyceraldehyde 3-phosphate (R02340, EC 4.2.1.20). Catalysed by tryptophan synthase alpha chain: trpA; tryptophan synthase beta chain: trpB.
- L-Methionine <=> S-Adenosyl-L-methionine. Orthophosphate + Diphosphate + S-Adenosyl-L-methionine <=> ATP + L-Methionine + H2O (R00177, EC 2.5.1.6). Catalysed by S-adenosylmethionine synthetase: metK (B824_7690).
- dTDP-glucose <=> dTDP-4-oxo-6-deoxy-D-glucose. dTDP-glucose <=> dTDP-4-oxo-6-deoxy-D-glucose + H2O (R06513, EC 4.2.1.46). Catalysed by dTDP-glucose 4,6-dehydratase: rfbB (B824_22420).
- L-Arogenate <=> L-Phenylalanine. L-Arogenate <=> L-Phenylalanine + H2O + CO2 (R00691, EC 4.2.1.51). Catalysed by chorismate mutase / prephenate dehydratase: B824_20820.
- L-Glutamate + L-Cysteine => gamma-L-Glutamyl-L-cysteine. ATP + L-Glutamate + L-Cysteine <=> ADP + Orthophosphate + gamma-L-Glutamyl-L-cysteine (R00894, EC 6.3.2.2). Catalysed by glutamate---cysteine ligase: gshAB (B824_4920).
- trans,trans-Farnesyl diphosphate <=> di-trans,poly-cis-Undecaprenyl diphosphate. trans,trans-Farnesyl diphosphate + 8 Isopentenyl diphosphate <=> di-trans,poly-cis-Undecaprenyl diphosphate + 8 Diphosphate (R06447, EC 2.5.1.31). Catalysed by undecaprenyl diphosphate synthase: uppS (B824_10520).
- trans,trans-Farnesyl diphosphate <=> all-trans-Octaprenyl diphosphate. trans,trans-Farnesyl diphosphate + 5 Isopentenyl diphosphate <=> all-trans-Octaprenyl diphosphate + 5 Diphosphate (R09248, EC 2.5.1.90). Catalysed by octaprenyl-diphosphate synthase: ispB (B824_3990).
- Acyl-carrier protein + Malonyl-CoA <=> Malonyl-[acyl-carrier protein]. Malonyl-CoA + Acyl-carrier protein <=> CoA + Malonyl-[acyl-carrier protein] (R01626, EC 2.3.1.39). Catalysed by [acyl-carrier-protein] S-malonyltransferase: fabD (B824_4010).
- Acetyl-CoA <=> Malonyl-CoA. ATP + Acetyl-CoA + HCO3- <=> ADP + Orthophosphate + Malonyl-CoA (R00742, EC 6.4.1.2). Catalysed by acetyl-CoA carboxylase, biotin carboxylase subunit: accC (B824_24010); acetyl-CoA carboxylase carboxyl transferase subunit alpha: B824_3000; acetyl-CoA carboxylase carboxyl transferase subunit beta: accD (B824_12860); acetyl-CoA carboxylase biotin carboxyl carrier protein: accB (B824_24000).
- Malonyl-CoA <=> Dodecanoyl-[acyl-carrier protein]. Malonyl-CoA + Acetyl-CoA <=> Dodecanoyl-[acyl-carrier protein] (R11671). Catalysed by 3-oxoacyl-[acyl-carrier protein] reductase: fabG (B824_3270), fabG (B824_4030); enoyl-[acyl-carrier protein] reductase I: B824_11900; [acyl-carrier-protein] S-malonyltransferase: fabD.
- L-Aspartate <=> Oxaloacetate. L-Aspartate + 2-Oxoglutarate <=> Oxaloacetate + L-Glutamate (R00355, EC 2.6.1.1). Catalysed by aspartate aminotransferase: B824_12880.
- Oxaloacetate <=> Phosphoenolpyruvate. ATP + Oxaloacetate <=> ADP + Phosphoenolpyruvate + CO2 (R00341, EC 4.1.1.49). Catalysed by phosphoenolpyruvate carboxykinase (ATP): pckA (B824_10550).
- Phosphoenolpyruvate + Glycerone <=> Pyruvate + Glycerone phosphate (R01012, EC 2.7.1.121). Catalysed by phosphoenolpyruvate---glycerone phosphotransferase subunit DhaK: dhaK (B824_19140).
- Pyruvate <=> Phosphoenolpyruvate. ATP + Pyruvate <=> ADP + Phosphoenolpyruvate (R00200, EC 2.7.1.40). Catalysed by pyruvate kinase: pyk (B824_18920).
- Pyruvate <=> Acetyl-CoA. Pyruvate + CoA + NAD+ <=> Acetyl-CoA + CO2 + NADH + H+ (R00209, EC 1.2.1.104). Catalysed by pyruvate dehydrogenase E1 component: aceE (B824_14750); dihydrolipoyl dehydrogenase: lpdA; pyruvate dehydrogenase E2 component (dihydrolipoyllysine-residue acetyltransferase): aceF (B824_14740).
- 4-Coumarate <=> 4-Hydroxystyrene. 4-Coumarate <=> 4-Hydroxystyrene + CO2 (R02952, EC 4.1.1.102). Catalysed by flavin prenyltransferase: B824_14190.
- L-Tyrosine <=> 3-(4-Hydroxyphenyl)pyruvate. L-Tyrosine + 2-Oxoglutarate <=> 3-(4-Hydroxyphenyl)pyruvate + L-Glutamate (R00734, EC 2.6.1.1, 2.6.1.9). Catalysed by aspartate aminotransferase: B824_12880; histidinol-phosphate aminotransferase: hisC.
- Dimethylallyl diphosphate <=> tRNA containing 6-isopentenyladenosine. Dimethylallyl diphosphate + tRNA adenine <=> Diphosphate + tRNA containing 6-isopentenyladenosine (R01122, EC 2.5.1.75). Catalysed by tRNA dimethylallyltransferase: miaA (B824_4120).
- Dimethylallyl diphosphate <=> 1-Hydroxy-2-methyl-2-butenyl 4-diphosphate. Dimethylallyl diphosphate + 2 Oxidized ferredoxin + H2O <=> 1-Hydroxy-2-methyl-2-butenyl 4-diphosphate + 2 Reduced ferredoxin + 2 H+ (R08210, EC 1.17.7.4). Catalysed by 4-hydroxy-3-methylbut-2-en-1-yl diphosphate reductase: ispH.
- Menaquinone <=> Menaquinol. Menaquinone + H+ + NADH <=> Menaquinol + NAD+ (R02964, EC 1.6.5.2). Catalysed by NAD(P)H dehydrogenase (quinone): B824_23310.
- Phylloquinol <=> Phylloquinone. Phylloquinone + NADH + H+ <=> Phylloquinol + NAD+ (R03816, EC 1.6.5.2). Catalysed by NAD(P)H dehydrogenase (quinone): B824_23310.
- L-Valine <=> 3-Methyl-2-oxobutanoic acid. L-Valine + Pyruvate <=> 3-Methyl-2-oxobutanoic acid + L-Alanine (R01215, EC 2.6.1.66). Catalysed by alanine-synthesizing transaminase: B824_18280.
- 2-Oxoglutarate <=> Succinyl-CoA. 2-Oxoglutarate + CoA + NAD+ <=> Succinyl-CoA + CO2 + NADH + H+ (R08549, EC 1.2.1.105). Catalysed by 2-oxoglutarate dehydrogenase E1 component: sucA (B824_11630); dihydrolipoyl dehydrogenase: lpdA; 2-oxoglutarate dehydrogenase E2 component (dihydrolipoamide succinyltransferase): odhB (B824_11620).
- L-Glutamate <=> L-Glutamyl 5-phosphate. ATP + L-Glutamate <=> ADP + L-Glutamyl 5-phosphate (R00239, EC 2.7.2.11). Catalysed by glutamate 5-kinase: proB (B824_10180).
- L-Glutamate <=> N-Acetyl-L-glutamate. Acetyl-CoA + L-Glutamate <=> CoA + N-Acetyl-L-glutamate (R00259, EC 2.3.1.1). Catalysed by amino-acid N-acetyltransferase: argA (B824_13450).
- N-Acetyl-L-glutamate <=> N-Acetyl-L-glutamate 5-phosphate. ATP + N-Acetyl-L-glutamate <=> ADP + N-Acetyl-L-glutamate 5-phosphate (R02649, EC 2.7.2.8). Catalysed by acetylglutamate kinase: argB (B824_18020).
- L-Glutamate + L-Aspartate 4-semialdehyde <=> 2-Oxoglutarate + L-2,4-Diaminobutanoate (R06977, EC 2.6.1.76). Catalysed by diaminobutyrate-2-oxoglutarate transaminase: B824_23340.
- Links L-2,4-Diaminobutanoate and 1,3-Diaminopropane. L-2,4-Diaminobutanoate <=> 1,3-Diaminopropane + CO2 (R07650, EC 4.1.1.86). Catalysed by L-2,4-diaminobutyrate decarboxylase: B824_23330.
- Uroporphyrinogen I <=> Coproporphyrinogen I. Uroporphyrinogen I <=> Coproporphyrinogen I + 4 CO2 (R04972, EC 4.1.1.37). Catalysed by uroporphyrinogen decarboxylase: hemE.
- Heme <=> Biliverdin-IX-delta. Heme + 3 Reduced acceptor + 3 Oxygen <=> Biliverdin-IX-delta + CO + Fe2+ + 3 Acceptor + 3 H2O (R11816, EC 1.14.99.58). Catalysed by heme oxygenase (biliverdin-IX-beta and delta-forming): hutZ (B824_21480).
- 3-Phospho-D-glycerate <=> 3-Phospho-D-glyceroyl phosphate. ATP + 3-Phospho-D-glycerate <=> ADP + 3-Phospho-D-glyceroyl phosphate (R01512, EC 2.7.2.3). Catalysed by phosphoglycerate kinase: pgk (B824_18570).
- 3-Phospho-D-glycerate <=> 3-Phosphonooxypyruvate. 3-Phospho-D-glycerate + NAD+ <=> 3-Phosphonooxypyruvate + NADH + H+ (R01513, EC 1.1.1.95). Catalysed by D-3-phosphoglycerate dehydrogenase / 2-oxoglutarate reductase: serA (B824_22240).
- L-Serine <=> Pyruvate. L-Serine <=> Pyruvate + Ammonia (R00220, EC 4.3.1.17, 4.3.1.19). Catalysed by L-serine dehydratase: B824_8400; threonine dehydratase: ilvA (B824_22270).
- L-Serine <=> O-Phospho-L-serine. O-Phospho-L-serine + H2O <=> L-Serine + Orthophosphate (R00582, EC 3.1.3.3). Catalysed by phosphoserine phosphatase: serB (B824_20210).
- O-Phospho-L-serine <=> 3-Phosphonooxypyruvate. O-Phospho-L-serine + 2-Oxoglutarate <=> 3-Phosphonooxypyruvate + L-Glutamate (R04173, EC 2.6.1.52). Catalysed by phosphoserine aminotransferase: serC (B824_14570).
- L-Cystathionine <=> L-Homocysteine. L-Cystathionine + H2O <=> L-Homocysteine + Ammonia + Pyruvate (R01286, EC 4.4.1.13). Catalysed by cysteine-S-conjugate beta-lyase: metC (B824_8650).
- L-Homocysteine <=> L-Methionine. 5-Methyltetrahydrofolate + L-Homocysteine <=> Tetrahydrofolate + L-Methionine (R00946, EC 2.1.1.13). Catalysed by 5-methyltetrahydrofolate--homocysteine methyltransferase: metH (B824_6570).
- 2-(2'-Methylthio)ethylmalic acid <=> 3-(2'-Methylthio)ethylmalic acid (R08620, EC 4.2.1.170). Catalysed by 3-isopropylmalate/(R)-2-methylmalate dehydratase large subunit: leuC.
- 2-Oxo-5-methylthiopentanoic acid <=> Homomethionine. 2-Oxo-5-methylthiopentanoic acid + L-Amino acid <=> Homomethionine + 2-Oxo acid (R08622, EC 2.6.1.-). Catalysed by branched-chain amino acid aminotransferase: B824_18830.
- L-Homocysteine <=> L-Methionine. 5-Methyltetrahydropteroyltri-L-glutamate + L-Homocysteine <=> Tetrahydropteroyltri-L-glutamate + L-Methionine (R04405, EC 2.1.1.14). Catalysed by 5-methyltetrahydropteroyltriglutamate--homocysteine methyltransferase: B824_19840.
- D-Glycerate <=> 2-Phospho-D-glycerate. D-Glycerate + ATP <=> 2-Phospho-D-glycerate + ADP (R08572, EC 2.7.1.165). Catalysed by glycerate 2-kinase: B824_2850.
- 2-Phospho-D-glycerate <=> Phosphoenolpyruvate. 2-Phospho-D-glycerate <=> Phosphoenolpyruvate + H2O (R00658, EC 4.2.1.11). Catalysed by enolase 1/2/3: eno (B824_8000).
- 2-Phospho-D-glycerate <=> 3-Phospho-D-glycerate (R01518, EC 5.4.2.11). Catalysed by 2,3-bisphosphoglycerate-dependent phosphoglycerate mutase: B824_16260.
- Ammonia <=> Carbamoyl phosphate. ATP + Ammonia + HCO3- <=> ADP + Carbamoyl phosphate + H2O (R00150, EC 2.7.2.2). Catalysed by carbamate kinase: arcC (B824_16590).
- Ammonia <=> L-Glutamine. L-Glutamine + H2O <=> L-Glutamate + Ammonia (R00256, EC 6.3.5.5). Catalysed by carbamoyl-phosphate synthase large subunit: carB; carbamoyl-phosphate synthase small subunit: carA.
- L-Proline <=> (S)-1-Pyrroline-5-carboxylate. L-Proline + NAD+ <=> (S)-1-Pyrroline-5-carboxylate + NADH + H+ (R01248, EC 1.5.1.2). Catalysed by pyrroline-5-carboxylate reductase: proC (B824_6220).
- L-Proline <=> (S)-1-Pyrroline-5-carboxylate. L-Proline + NADP+ <=> (S)-1-Pyrroline-5-carboxylate + NADPH + H+ (R01251, EC 1.5.1.2). Catalysed by pyrroline-5-carboxylate reductase: proC.
- L-Proline <=> (S)-1-Pyrroline-5-carboxylate. L-Proline + Quinone <=> (S)-1-Pyrroline-5-carboxylate + Hydroquinone (R01253, EC 1.5.5.2). Catalysed by RHH-type transcriptional regulator, proline utilization regulon repressor / proline dehydrogenase / delta 1-pyrroline-5-carboxylate dehydrogenase: putA (B824_570).
- ATP + Glycerol <=> ADP + sn-Glycerol 3-phosphate (R00847, EC 2.7.1.30). Catalysed by glycerol kinase: glpK (B824_160).
- CDP-diacylglycerol <=> Phosphatidylserine. CDP-diacylglycerol + L-Serine <=> CMP + Phosphatidylserine (R01800, EC 2.7.8.8). Catalysed by CDP-diacylglycerol---serine O-phosphatidyltransferase: pssA (B824_22150).
- Phosphatidylserine <=> Phosphatidylethanolamine. Phosphatidylserine <=> Phosphatidylethanolamine + CO2 (R02055, EC 4.1.1.65). Catalysed by phosphatidylserine decarboxylase: psd (B824_15120), psd (B824_4830).
- Phosphatidate <=> CDP-diacylglycerol. CTP + Phosphatidate <=> Diphosphate + CDP-diacylglycerol (R01799, EC 2.7.7.41). Catalysed by phosphatidate cytidylyltransferase: B824_10510.
- Phosphatidate <=> 1-Acyl-sn-glycerol 3-phosphate. Phosphatidate + CoA <=> 1-Acyl-sn-glycerol 3-phosphate + Acyl-CoA (R02241, EC 2.3.1.51). Catalysed by 1-acyl-sn-glycerol-3-phosphate acyltransferase: B824_3020.
- 1,2-Diacyl-sn-glycerol <=> Phosphatidate. ATP + 1,2-Diacyl-sn-glycerol <=> ADP + Phosphatidate (R02240, EC 2.7.1.107). Catalysed by diacylglycerol kinase (ATP): B824_12570.
- ADP <=> ATP. ATP + NDP <=> ADP + Nucleoside triphosphate (R00331, EC 2.7.4.6). Catalysed by nucleoside-diphosphate kinase: ndk (B824_8460).
- L-Ornithine <=> L-Glutamate 5-semialdehyde. L-Ornithine + 2-Oxoglutarate <=> L-Glutamate 5-semialdehyde + L-Glutamate (R00667, EC 2.6.1.13). Catalysed by ornithine--oxo-acid transaminase: B824_550.
- L-Glutamate 5-semialdehyde <=> L-Glutamyl 5-phosphate. L-Glutamate 5-semialdehyde + Orthophosphate + NADP+ <=> L-Glutamyl 5-phosphate + NADPH + H+ (R03313, EC 1.2.1.41). Catalysed by glutamate-5-semialdehyde dehydrogenase: proA (B824_4080).
- N-Acetyl-L-glutamate 5-semialdehyde <=> N-Acetyl-L-glutamate 5-phosphate. N-Acetyl-L-glutamate 5-semialdehyde + Orthophosphate + NADP+ <=> N-Acetyl-L-glutamate 5-phosphate + NADPH + H+ (R03443, EC 1.2.1.38). Catalysed by N-acetyl-gamma-glutamyl-phosphate reductase: argC (B824_18030).
- sn-Glycerol 3-phosphate <=> Glycerone phosphate. sn-Glycerol 3-phosphate + NAD+ <=> Glycerone phosphate + NADH + H+ (R00842, EC 1.1.1.94). Catalysed by glycerol-3-phosphate dehydrogenase (NAD(P)+): gpsA (B824_4700).
- sn-Glycerol 3-phosphate <=> Glycerone phosphate. sn-Glycerol 3-phosphate + NADP+ <=> Glycerone phosphate + NADPH + H+ (R00844, EC 1.1.1.94). Catalysed by glycerol-3-phosphate dehydrogenase (NAD(P)+): gpsA.
- sn-Glycerol 3-phosphate <=> Glycerone phosphate. sn-Glycerol 3-phosphate + FAD <=> Glycerone phosphate + FADH2 (R00848, EC 1.1.5.3). Catalysed by glycerol-3-phosphate dehydrogenase: B824_1280.
- sn-Glycerol 3-phosphate <=> 1-Acyl-sn-glycerol 3-phosphate. sn-Glycerol 3-phosphate + Acyl-CoA <=> 1-Acyl-sn-glycerol 3-phosphate + CoA (R00851, EC 2.3.1.15). Catalysed by glycerol-3-phosphate O-acyltransferase: plsB (B824_8090).
- sn-Glycerol 3-phosphate <=> 1-Acyl-sn-glycerol 3-phosphate. Acyl phosphate + sn-Glycerol 3-phosphate <=> 1-Acyl-sn-glycerol 3-phosphate + Orthophosphate (R12241, EC 2.3.1.275). Catalysed by acyl phosphate:glycerol-3-phosphate acyltransferase: plsY (B824_17510).
- D-Ribulose 5-phosphate <=> D-Xylulose 5-phosphate (R01529, EC 5.1.3.1). Catalysed by ribulose-phosphate 3-epimerase: rpe (B824_5070).
- 2-Polyprenyl-6-methoxyphenol <=> 2-Polyprenyl-6-methoxy-1,4-benzoquinone. 2-Polyprenyl-6-methoxyphenol + Oxygen <=> 2-Polyprenyl-6-methoxy-1,4-benzoquinone + H2O (R08773, EC 1.14.13.-). Catalysed by 2-octaprenyl-6-methoxyphenol hydroxylase: ubiH.
- 2-Polyprenyl-6-methoxy-1,4-benzoquinone <=> 2-Polyprenyl-3-methyl-6-methoxy-1,4-benzoquinone. 2-Polyprenyl-6-methoxy-1,4-benzoquinone + S-Adenosyl-L-methionine <=> 2-Polyprenyl-3-methyl-6-methoxy-1,4-benzoquinone + S-Adenosyl-L-homocysteine (R08774). Catalysed by demethylmenaquinone methyltransferase / 2-methoxy-6-polyprenyl-1,4-benzoquinol methylase: ubiE.
- 2-Polyprenyl-3-methyl-6-methoxy-1,4-benzoquinone <=> 2-Polyprenyl-3-methyl-5-hydroxy-6-methoxy-1,4-benzoquinone. 2-Polyprenyl-3-methyl-6-methoxy-1,4-benzoquinone + Reduced acceptor + Oxygen <=> 2-Polyprenyl-3-methyl-5-hydroxy-6-methoxy-1,4-benzoquinone + Acceptor + H2O (R08775, EC 1.14.13.-). Catalysed by 3-demethoxyubiquinol 3-hydroxylase: ubiF.
- D-Fructose 6-phosphate <=> D-Fructose 1,6-bisphosphate. ATP + D-Fructose 6-phosphate <=> ADP + D-Fructose 1,6-bisphosphate (R00756, EC 2.7.1.11). Catalysed by 6-phosphofructokinase 1: pfkA (B824_17310).
- D-Fructose 1,6-bisphosphate <=> Glycerone phosphate + D-Glyceraldehyde 3-phosphate (R01068, EC 4.1.2.13). Catalysed by fructose-bisphosphate aldolase, class II: fbaA (B824_18560).
- D-Glyceraldehyde 3-phosphate <=> Glycerone phosphate (R01015, EC 5.3.1.1). Catalysed by triosephosphate isomerase (TIM): tpiA (B824_4970).
- D-Glyceraldehyde 3-phosphate <=> 3-Phospho-D-glyceroyl phosphate. D-Glyceraldehyde 3-phosphate + Orthophosphate + NAD+ <=> 3-Phospho-D-glyceroyl phosphate + NADH + H+ (R01061, EC 1.2.1.12). Catalysed by glyceraldehyde 3-phosphate dehydrogenase (phosphorylating): gap (B824_11850).
- D-Glyceraldehyde 3-phosphate + D-Fructose 6-phosphate <=> D-Erythrose 4-phosphate + D-Xylulose 5-phosphate. D-Fructose 6-phosphate + D-Glyceraldehyde 3-phosphate <=> D-Erythrose 4-phosphate + D-Xylulose 5-phosphate (R01067, EC 2.2.1.1). Catalysed by transketolase: tkt (B824_8700).
- D-Glyceraldehyde 3-phosphate + Sedoheptulose 7-phosphate <=> D-Xylulose 5-phosphate + D-Ribose 5-phosphate. Sedoheptulose 7-phosphate + D-Glyceraldehyde 3-phosphate <=> D-Ribose 5-phosphate + D-Xylulose 5-phosphate (R01641, EC 2.2.1.1). Catalysed by transketolase: tkt.
- D-Ribose 5-phosphate <=> 5-Phospho-alpha-D-ribose 1-diphosphate. ATP + D-Ribose 5-phosphate <=> AMP + 5-Phospho-alpha-D-ribose 1-diphosphate (R01049, EC 2.7.6.1). Catalysed by ribose-phosphate pyrophosphokinase: B824_14770.
- D-Ribose 5-phosphate <=> D-Ribulose 5-phosphate (R01056, EC 5.3.1.6). Catalysed by ribose 5-phosphate isomerase A: rpiA (B824_22250).
- D-Glyceraldehyde 3-phosphate + Sedoheptulose 7-phosphate <=> D-Erythrose 4-phosphate + D-Fructose 6-phosphate. Sedoheptulose 7-phosphate + D-Glyceraldehyde 3-phosphate <=> D-Erythrose 4-phosphate + D-Fructose 6-phosphate (R08575, EC 2.2.1.2). Catalysed by transaldolase: tal (B824_2560).
- D-Fructose 6-phosphate <=> D-Fructose 1,6-bisphosphate. D-Fructose 1,6-bisphosphate + H2O <=> D-Fructose 6-phosphate + Orthophosphate (R00762, EC 3.1.3.11). Catalysed by fructose-1,6-bisphosphatase II: glpX (B824_13490); fructose-1,6-bisphosphatase I: fbp (B824_22700).
- 2-Oxoadipate <=> Glutaryl-CoA. 2-Oxoadipate + CoA + NAD+ <=> Glutaryl-CoA + CO2 + NADH + H+ (R01933, EC 1.2.1.-). Catalysed by dihydrolipoyl dehydrogenase: lpdA; 2-oxoglutarate dehydrogenase E2 component (dihydrolipoamide succinyltransferase): odhB.
- Indole <=> L-Tryptophan. L-Serine + Indole <=> L-Tryptophan + H2O (R00674, EC 4.2.1.20). Catalysed by tryptophan synthase alpha chain: trpA; tryptophan synthase beta chain: trpB.
- Prephenate <=> 3-(4-Hydroxyphenyl)pyruvate. Prephenate + NAD+ <=> 3-(4-Hydroxyphenyl)pyruvate + CO2 + NADH + H+ (R01728, EC 1.3.1.12). Catalysed by chorismate mutase / prephenate dehydrogenase: tyrA.
- Isocitrate <=> Oxalosuccinate. Isocitrate + NADP+ <=> Oxalosuccinate + NADPH + H+ (R01899, EC 1.1.1.42). Catalysed by isocitrate dehydrogenase: icd (B824_13270).
- Oxalosuccinate <=> 2-Oxoglutarate. Oxalosuccinate <=> 2-Oxoglutarate + CO2 (R00268, EC 1.1.1.42). Catalysed by isocitrate dehydrogenase: icd.
- (S)-Malate <=> Fumarate. (S)-Malate <=> Fumarate + H2O (R01082, EC 4.2.1.2). Catalysed by fumarate hydratase, class II: fumC (B824_2640).
- alpha-D-Glucose 6-phosphate <=> beta-D-Glucose 6-phosphate (R02739, EC 5.1.3.15, 5.3.1.9). Catalysed by glucose-6-phosphate 1-epimerase: B824_22690; glucose-6-phosphate isomerase: pgi (B824_18350).
- beta-D-Glucose 6-phosphate <=> D-Glucono-1,5-lactone 6-phosphate. beta-D-Glucose 6-phosphate + NADP+ <=> D-Glucono-1,5-lactone 6-phosphate + NADPH + H+ (R02736, EC 1.1.1.363, 1.1.1.49). Catalysed by glucose-6-phosphate 1-dehydrogenase: zwf (B824_4360).
- D-Glucono-1,5-lactone 6-phosphate <=> 6-Phospho-D-gluconate. D-Glucono-1,5-lactone 6-phosphate + H2O <=> 6-Phospho-D-gluconate (R02035, EC 3.1.1.31). Catalysed by 6-phosphogluconolactonase: pgl (B824_4350).
- 6-Phospho-D-gluconate <=> D-Ribulose 5-phosphate. 6-Phospho-D-gluconate + NADP+ <=> D-Ribulose 5-phosphate + CO2 + NADPH + H+ (R01528, EC 1.1.1.44). Catalysed by 6-phosphogluconate dehydrogenase: gnd (B824_4310).
- 6-Phospho-D-gluconate <=> D-Ribulose 5-phosphate. 6-Phospho-D-gluconate + NAD+ <=> D-Ribulose 5-phosphate + CO2 + NADH + H+ (R10221, EC 1.1.1.343). Catalysed by 6-phosphogluconate dehydrogenase: gnd.
- beta-D-Glucose 6-phosphate <=> D-Glucono-1,5-lactone 6-phosphate. beta-D-Glucose 6-phosphate + NAD+ <=> D-Glucono-1,5-lactone 6-phosphate + NADH + H+ (R10907, EC 1.1.1.363). Catalysed by glucose-6-phosphate 1-dehydrogenase: zwf.
- alpha-D-Glucose 6-phosphate <=> beta-D-Fructose 6-phosphate (R02740, EC 5.3.1.9). Catalysed by glucose-6-phosphate isomerase: pgi.
- alpha-D-Glucose 6-phosphate <=> D-Fructose 6-phosphate (R13199, EC 5.3.1.9). Catalysed by glucose-6-phosphate isomerase: pgi.
- D-Glucono-1,5-lactone <=> D-Gluconic acid. D-Glucono-1,5-lactone + H2O <=> D-Gluconic acid (R01519, EC 3.1.1.17). Catalysed by gluconolactonase: B824_1230.
- D-Gluconic acid <=> 6-Phospho-D-gluconate. ATP + D-Gluconic acid <=> ADP + 6-Phospho-D-gluconate (R01737, EC 2.7.1.12). Catalysed by gluconokinase: idnK (B824_24330).
- D-Glucose 6-phosphate <=> D-Fructose 6-phosphate (R00771, EC 5.3.1.9). Catalysed by glucose-6-phosphate isomerase: pgi.
- 1D-myo-Inositol 3-phosphate <=> myo-Inositol. 1D-myo-Inositol 3-phosphate + H2O <=> myo-Inositol + Orthophosphate (R01187, EC 3.1.3.25). Catalysed by myo-inositol-1(or 4)-monophosphatase: suhB (B824_19880).
- myo-Inositol <=> 2,4,6/3,5-Pentahydroxycyclohexanone. myo-Inositol + NAD+ <=> 2,4,6/3,5-Pentahydroxycyclohexanone + NADH + H+ (R01183, EC 1.1.1.18). Catalysed by myo-inositol 2-dehydrogenase / D-chiro-inositol 1-dehydrogenase: iolG (B824_24180).
- Starch <=> D-Glucose 1-phosphate. Starch + Orthophosphate <=> Amylose + D-Glucose 1-phosphate (R02111, EC 2.4.1.1). Catalysed by glycogen phosphorylase: B824_10720, malP (B824_19400); 4-alpha-glucanotransferase: malQ (B824_19410), malQ (B824_6900).
- Starch <=> Maltose + Dextrin. Starch <=> Dextrin + Maltose (R02112, EC 3.2.1.1). Catalysed by alpha-amylase: B824_19380.
- Maltodextrin <=> Maltose. Maltodextrin + H2O <=> Maltose (R11262, EC 3.2.1.1). Catalysed by alpha-amylase: B824_19380.
- L-Homoserine <=> O-Succinyl-L-homoserine. Succinyl-CoA + L-Homoserine <=> CoA + O-Succinyl-L-homoserine (R01777, EC 2.3.1.46). Catalysed by homoserine O-acetyltransferase/O-succinyltransferase: B824_15950.
- O-Succinyl-L-homoserine <=> Succinate + L-Cystathionine. O-Succinyl-L-homoserine + L-Cysteine <=> L-Cystathionine + Succinate (R03260, EC 2.5.1.48). Catalysed by cystathionine gamma-synthase: B824_13360.
- Succinate <=> Succinyl-CoA. ATP + Succinate + CoA <=> ADP + Orthophosphate + Succinyl-CoA (R00405, EC 6.2.1.5). Catalysed by succinyl-CoA synthetase alpha subunit: sucD (B824_11590); succinyl-CoA synthetase beta subunit: sucC (B824_11600).
- Succinate <=> Fumarate. Quinone + Succinate <=> Hydroquinone + Fumarate (R02164, EC 1.3.5.1). Catalysed by succinate dehydrogenase flavoprotein subunit: frdA (B824_2200); succinate dehydrogenase iron-sulfur subunit: B824_2210; succinate dehydrogenase subunit C: frdC (B824_2220); succinate dehydrogenase subunit D: frdD (B824_2230).
- L-Threonine <=> 2-Oxobutanoate. L-Threonine <=> 2-Oxobutanoate + Ammonia (R00996, EC 4.3.1.19). Catalysed by threonine dehydratase: ilvA.
- Fe-coproporphyrin III <=> Coproporphyrin III. Fe-coproporphyrin III + 2 H+ <=> Coproporphyrin III + Fe2+ (R11329, EC 4.99.1.9). Catalysed by protoporphyrin/coproporphyrin ferrochelatase: hemH.
- Aminofructose 6-phosphate <=> Iminoerythrose 4-phosphate. Aminofructose 6-phosphate + D-Ribose 5-phosphate <=> Iminoerythrose 4-phosphate + Sedoheptulose 7-phosphate (R06590, EC 2.2.1.1). Catalysed by transketolase: tkt.
- AMP <=> ADP. ATP + AMP <=> 2 ADP (R00127, EC 2.7.4.3). Catalysed by adenylate kinase: adk (B824_20780).
- IMP <=> 1-(5'-Phosphoribosyl)-5-formamido-4-imidazolecarboxamide. IMP + H2O <=> 1-(5'-Phosphoribosyl)-5-formamido-4-imidazolecarboxamide (R01127, EC 3.5.4.10). Catalysed by phosphoribosylaminoimidazolecarboxamide formyltransferase / IMP cyclohydrolase: purH (B824_8410).
- IMP <=> Xanthosine 5'-phosphate. IMP + NAD+ + H2O <=> Xanthosine 5'-phosphate + NADH + H+ (R01130, EC 1.1.1.205). Catalysed by IMP dehydrogenase: guaB (B824_12050).
- Xanthosine 5'-phosphate <=> Xanthine. Xanthosine 5'-phosphate + Diphosphate <=> Xanthine + 5-Phospho-alpha-D-ribose 1-diphosphate (R02142, EC 2.4.2.22, 2.4.2.8). Catalysed by hypoxanthine phosphoribosyltransferase: hpt (B824_14140); xanthine phosphoribosyltransferase: gpt (B824_7260).
- Xanthosine 5'-phosphate <=> Xanthosine. Xanthosine 5'-phosphate + H2O <=> Xanthosine + Orthophosphate (R02719, EC 3.1.3.5). Catalysed by 5'/3'-nucleotidase: surE (B824_4990); 5'-nucleotidase / UDP-sugar diphosphatase: ushA (B824_12560).
- Xanthosine <=> Xanthine. Xanthosine + Orthophosphate <=> Xanthine + alpha-D-Ribose 1-phosphate (R02297, EC 2.4.2.1). Catalysed by purine-nucleoside phosphorylase: deoD (B824_18100).
- L-Asparagine <=> L-Aspartate. ATP + L-Aspartate + Ammonia <=> AMP + Diphosphate + L-Asparagine (R00483, EC 6.3.1.1). Catalysed by aspartate--ammonia ligase: asnA (B824_1000).
- L-Asparagine <=> L-Aspartate. L-Asparagine + H2O <=> L-Aspartate + Ammonia (R00485, EC 3.5.1.1). Catalysed by L-asparaginase: ansB (B824_6390).
- N-Acetylornithine <=> L-Ornithine. N-Acetylornithine + H2O <=> Acetate + L-Ornithine (R00669, EC 3.5.1.16). Catalysed by acetylornithine deacetylase: argE (B824_6180).
- Ethanol <=> Acetaldehyde. Ethanol + NAD+ <=> Acetaldehyde + NADH + H+ (R00754, EC 1.1.1.1). Catalysed by acetaldehyde dehydrogenase / alcohol dehydrogenase: adhE (B824_17580).
- 5-Phosphoribosylamine <=> 5-Phospho-alpha-D-ribose 1-diphosphate. 5-Phosphoribosylamine + Diphosphate + L-Glutamate <=> L-Glutamine + 5-Phospho-alpha-D-ribose 1-diphosphate + H2O (R01072, EC 2.4.2.14). Catalysed by amidophosphoribosyltransferase: purF (B824_11290).
- L-Leucine <=> 4-Methyl-2-oxopentanoate. L-Leucine + 2-Oxoglutarate <=> 4-Methyl-2-oxopentanoate + L-Glutamate (R01090, EC 2.6.1.42). Catalysed by branched-chain amino acid aminotransferase: B824_18830.
- alpha-D-Glucose <=> beta-D-Glucose (R01602, EC 5.1.3.3). Catalysed by aldose 1-epimerase: B824_7470.
- N-Acetylornithine <=> N-Acetyl-L-glutamate 5-semialdehyde. N-Acetylornithine + 2-Oxoglutarate <=> N-Acetyl-L-glutamate 5-semialdehyde + L-Glutamate (R02283, EC 2.6.1.11). Catalysed by acetylornithine/N-succinyldiaminopimelate aminotransferase: B824_18010.
- 5-Phosphoribosylamine <=> 5'-Phosphoribosylglycinamide. ATP + 5-Phosphoribosylamine + Glycine <=> ADP + Orthophosphate + 5'-Phosphoribosylglycinamide (R04144, EC 6.3.4.13). Catalysed by phosphoribosylamine---glycine ligase: purD (B824_6920).
- 5'-Phosphoribosylglycinamide <=> 5'-Phosphoribosyl-N-formylglycinamide. 10-Formyltetrahydrofolate + 5'-Phosphoribosylglycinamide <=> Tetrahydrofolate + 5'-Phosphoribosyl-N-formylglycinamide (R04325, EC 2.1.2.2). Catalysed by phosphoribosylglycinamide formyltransferase 1: purN (B824_19780).
- 5'-Phosphoribosyl-N-formylglycinamide <=> 2-(Formamido)-N1-(5'-phosphoribosyl)acetamidine. ATP + 5'-Phosphoribosyl-N-formylglycinamide + L-Glutamine + H2O <=> ADP + Orthophosphate + 2-(Formamido)-N1-(5'-phosphoribosyl)acetamidine + L-Glutamate (R04463, EC 6.3.5.3). Catalysed by phosphoribosylformylglycinamidine synthase: purL (B824_640).
- 2-(Formamido)-N1-(5'-phosphoribosyl)acetamidine <=> Aminoimidazole ribotide. ATP + 2-(Formamido)-N1-(5'-phosphoribosyl)acetamidine <=> ADP + Orthophosphate + Aminoimidazole ribotide (R04208, EC 6.3.3.1). Catalysed by phosphoribosylformylglycinamidine cyclo-ligase: purM (B824_19620).
- Aminoimidazole ribotide <=> 5-Carboxyamino-1-(5-phospho-D-ribosyl)imidazole. ATP + Aminoimidazole ribotide + HCO3- <=> ADP + Orthophosphate + 5-Carboxyamino-1-(5-phospho-D-ribosyl)imidazole (R07404, EC 6.3.4.18). Catalysed by 5-(carboxyamino)imidazole ribonucleotide synthase: purK (B824_13780).
- 5-Carboxyamino-1-(5-phospho-D-ribosyl)imidazole <=> 1-(5-Phospho-D-ribosyl)-5-amino-4-imidazolecarboxylate (R07405, EC 5.4.99.18). Catalysed by 5-(carboxyamino)imidazole ribonucleotide mutase: purE (B824_13760).
- 1-(5-Phospho-D-ribosyl)-5-amino-4-imidazolecarboxylate <=> 1-(5'-Phosphoribosyl)-5-amino-4-(N-succinocarboxamide)-imidazole. ATP + 1-(5-Phospho-D-ribosyl)-5-amino-4-imidazolecarboxylate + L-Aspartate <=> ADP + Orthophosphate + 1-(5'-Phosphoribosyl)-5-amino-4-(N-succinocarboxamide)-imidazole (R04591, EC 6.3.2.6). Catalysed by phosphoribosylaminoimidazole-succinocarboxamide synthase: B824_22870.
- 1-(5'-Phosphoribosyl)-5-amino-4-(N-succinocarboxamide)-imidazole <=> 1-(5'-Phosphoribosyl)-5-amino-4-imidazolecarboxamide. 1-(5'-Phosphoribosyl)-5-amino-4-(N-succinocarboxamide)-imidazole <=> Fumarate + 1-(5'-Phosphoribosyl)-5-amino-4-imidazolecarboxamide (R04559, EC 4.3.2.2). Catalysed by adenylosuccinate lyase: purB (B824_16160).
- 1-(5'-Phosphoribosyl)-5-amino-4-imidazolecarboxamide <=> 1-(5'-Phosphoribosyl)-5-formamido-4-imidazolecarboxamide. 10-Formyltetrahydrofolate + 1-(5'-Phosphoribosyl)-5-amino-4-imidazolecarboxamide <=> Tetrahydrofolate + 1-(5'-Phosphoribosyl)-5-formamido-4-imidazolecarboxamide (R04560, EC 2.1.2.3). Catalysed by phosphoribosylaminoimidazolecarboxamide formyltransferase / IMP cyclohydrolase: purH.
- 5'-Phosphoribosylglycinamide <=> 5'-Phosphoribosyl-N-formylglycinamide. Formate + ATP + 5'-Phosphoribosylglycinamide <=> ADP + Orthophosphate + 5'-Phosphoribosyl-N-formylglycinamide (R06974, EC 6.3.1.21). Catalysed by phosphoribosylglycinamide formyltransferase 2: purT (B824_8150).
- 2-Octaprenyl-6-methoxy-1,4-benzoquinone <=> 2-Octaprenyl-3-methyl-6-methoxy-1,4-benzoquinone. 2-Octaprenyl-6-methoxy-1,4-benzoquinone + S-Adenosyl-L-methionine <=> 2-Octaprenyl-3-methyl-6-methoxy-1,4-benzoquinone + S-Adenosyl-L-homocysteine (R04990). Catalysed by demethylmenaquinone methyltransferase / 2-methoxy-6-polyprenyl-1,4-benzoquinol methylase: ubiE.
- 2-Octaprenyl-3-methyl-5-hydroxy-6-methoxy-1,4-benzoquinone <=> Ubiquinone-8. 2-Octaprenyl-3-methyl-5-hydroxy-6-methoxy-1,4-benzoquinone + S-Adenosyl-L-methionine <=> Ubiquinone-8 + S-Adenosyl-L-homocysteine (R05614, EC 2.1.1.64). Catalysed by 2-polyprenyl-6-hydroxyphenyl methylase / 3-demethylubiquinone-9 3-methyltransferase: ubiG.
- UDP-glucose <=> D-Glucose 1-phosphate. UTP + D-Glucose 1-phosphate <=> Diphosphate + UDP-glucose (R00289, EC 2.7.7.9). Catalysed by UTP--glucose-1-phosphate uridylyltransferase: galU (B824_11940).
- D-Fructose <=> D-Fructose 6-phosphate. ATP + D-Fructose <=> ADP + D-Fructose 6-phosphate (R00760, EC 2.7.1.4). Catalysed by fructokinase: B824_22580.
- Sucrose <=> D-Fructose. Sucrose + H2O <=> D-Fructose + D-Glucose (R00801, EC 3.2.1.20, 3.2.1.26). Catalysed by alpha-glucosidase: B824_1870; beta-fructofuranosidase: B824_22570.
- Enzyme N6-(dihydrolipoyl)lysine + NAD+ <=> Enzyme N6-(lipoyl)lysine + NADH + H+ (R07618, EC 1.8.1.4). Catalysed by dihydrolipoyl dehydrogenase: lpdA.

Other genes on the map
- glpE (B824_19180): thiosulfate sulfurtransferase GlpE [K02439; EC 2.8.1.1]
- plsX (B824_22840): phosphate acetyltransferase PlsX [K03621; EC 2.3.1.274]

Modules complete in this genome
- Valine/isoleucine biosynthesis, pyruvate => valine / 2-oxobutanoate => isoleucine (M00019)
- Cysteine biosynthesis, serine => cysteine (M00021)
- Shikimate pathway, phosphoenolpyruvate + erythrose-4P => chorismate (M00022)
- Tryptophan biosynthesis, chorismate => tryptophan (M00023)
- Histidine biosynthesis, PRPP => histidine (M00026)
- Menaquinone biosynthesis, chorismate (+ polyprenyl-PP) => menaquinol (M00116)
- Ubiquinone biosynthesis, prokaryotes, chorismate (+ polyprenyl-PP) => ubiquinol (M00117)
- Threonine biosynthesis, aspartate => homoserine => threonine (M00018)
- Heme biosynthesis, plants and bacteria, glutamate => heme (M00121)
- Leucine biosynthesis, 2-oxoisovalerate => 2-oxoisocaproate (M00432)
